One subsystem of Serinicoccus-marinus (paromita98/RECONSTRUCTION-OF-GENOME-SCALE-METABOLIC-MODEL), a genome-scale metabolic model of Serinicoccus marinus: 81 reactions and 5 genes.

- CoA + 3-Oxoadipyl-CoA -> Acetyl-CoA + Succinyl-CoA in the cytosol. Succinyl-CoA:acetyl-CoA C-acyltransferase (EC 2.3.1.9, 2.3.1.16), encoded by NZ_CP043808_1_2551709_2550459 or NZ_CP043808_1_568861_567644.
- Acetyl-CoA + Propionyl-CoA <-> CoA + 2-Methylacetoacetyl-CoA in the cytosol. acetyl-CoA:propanoyl-CoA 2-C-acetyltransferase (EC 2.3.1.9, 2.3.1.16), encoded by NZ_CP043808_1_2551709_2550459 or NZ_CP043808_1_568861_567644.
- Acetyl-CoA + Butyryl-CoA <-> CoA + 3-Oxohexanoyl-CoA in the cytosol. butanoyl-CoA:acetyl-CoA C-butanoyltransferase (EC 2.3.1.9, 2.3.1.16), encoded by NZ_CP043808_1_2551709_2550459 or NZ_CP043808_1_568861_567644.
- NAD + (S)-Hydroxyhexanoyl-CoA <-> H+ + NADH + 3-Oxohexanoyl-CoA in the cytosol. (S)-Hydroxyhexanoyl-CoA:NAD+ oxidoreductase (EC 1.1.1.211), encoded by NZ_CP043808_1_235633_234791 or NZ_CP043808_1_659720_661366.
- Acetyl-CoA + Octanoyl-CoA <-> CoA + 3-Oxodecanoyl-CoA in the cytosol. Octanoyl-CoA:acetyl-CoA C-acyltransferase (EC 2.3.1.9, 2.3.1.16), encoded by NZ_CP043808_1_2551709_2550459 or NZ_CP043808_1_568861_567644.
- NAD + (S)-Hydroxydecanoyl-CoA <-> H+ + NADH + 3-Oxodecanoyl-CoA in the cytosol. (S)-Hydroxydecanoyl-CoA:NAD+ oxidoreductase (EC 1.1.1.211), encoded by NZ_CP043808_1_235633_234791 or NZ_CP043808_1_659720_661366.
- Acetyl-CoA + Myristoyl-CoA <-> CoA + 3-Oxopalmitoyl-CoA in the cytosol. myristoyl-CoA:acetylCoA C-myristoyltransferase (EC 2.3.1.9, 2.3.1.16), encoded by NZ_CP043808_1_2551709_2550459 or NZ_CP043808_1_568861_567644.
- NAD + (S)-3-Hydroxyhexadecanoyl-CoA <-> H+ + NADH + 3-Oxopalmitoyl-CoA in the cytosol. (S)-3-Hydroxyhexadecanoyl-CoA:NAD+ oxidoreductase (EC 1.1.1.211), encoded by NZ_CP043808_1_235633_234791 or NZ_CP043808_1_659720_661366.
- Acetyl-CoA + Decanoyl-CoA <-> CoA + 3-Oxododecanoyl-CoA in the cytosol. Decanoyl-CoA:acetyl-CoA C-acyltransferase (EC 2.3.1.9, 2.3.1.16), encoded by NZ_CP043808_1_2551709_2550459 or NZ_CP043808_1_568861_567644.
- NAD + (S)-3-Hydroxydodecanoyl-CoA <-> H+ + NADH + 3-Oxododecanoyl-CoA in the cytosol. (S)-3-Hydroxydodecanoyl-CoA:NAD+ oxidoreductase (EC 1.1.1.211), encoded by NZ_CP043808_1_235633_234791 or NZ_CP043808_1_659720_661366.
- Acetyl-CoA + Hexanoyl-CoA <-> CoA + 3-Oxooctanoyl-CoA in the cytosol. Hexanoyl-CoA:acetyl-CoA C-acyltransferase (EC 2.3.1.9, 2.3.1.16), encoded by NZ_CP043808_1_2551709_2550459 or NZ_CP043808_1_568861_567644.
- NAD + (S)-Hydroxyoctanoyl-CoA <-> H+ + NADH + 3-Oxooctanoyl-CoA in the cytosol. (S)-Hydroxyoctanoyl-CoA:NAD+ oxidoreductase (EC 1.1.1.211), encoded by NZ_CP043808_1_235633_234791 or NZ_CP043808_1_659720_661366.
- CoA + Benzoyl acetyl-CoA <-> H+ + Acetyl-CoA + Benzoyl-CoA in the cytosol. rxn03796 (EC 2.3.1.9, 2.3.1.16), encoded by NZ_CP043808_1_2551709_2550459 or NZ_CP043808_1_568861_567644.
- Acetyl-CoA + Acyl-CoA <-> CoA + 3-Oxoacyl-CoA in the cytosol. Acyl-CoA:acetyl-CoA C-acyltransferase (EC 2.3.1.9, 2.3.1.16), encoded by NZ_CP043808_1_2551709_2550459 or NZ_CP043808_1_568861_567644.
- NAD + (S)-3-Hydroxyacyl-CoA <-> H+ + NADH + 3-Oxoacyl-CoA in the cytosol. (3S)-3-Hydroxyacyl-CoA:NAD+ oxidoreductase (EC 1.1.1.211), encoded by NZ_CP043808_1_235633_234791 or NZ_CP043808_1_659720_661366.
- Acetyl-CoA + Lauroyl-CoA <-> CoA + 3-Oxotetradecanoyl-CoA in the cytosol. Lauroyl-CoA:acetyl-CoA C-acyltransferase (EC 2.3.1.9, 2.3.1.16), encoded by NZ_CP043808_1_2551709_2550459 or NZ_CP043808_1_568861_567644.
- H+ + NADH + 3-Oxotetradecanoyl-CoA -> NAD + (S)-3-Hydroxytetradecanoyl-CoA in the cytosol. (S)-3-Hydroxytetradecanoyl-CoA:NAD+ oxidoreductase (EC 1.1.1.211), encoded by NZ_CP043808_1_235633_234791 or NZ_CP043808_1_659720_661366.
- (S)-3-Hydroxytetradecanoyl-CoA <-> H2O + (2E)-Tetradecenoyl-CoA in the cytosol. (S)-3-Hydroxytetradecanoyl-CoA hydro-lyase (EC 4.2.1.17), no gene assigned.
- Acetyl-CoA + OPC6-CoA <-> CoA + 3-Oxo-OPC8-CoA in the cytosol. rxn07681 (EC 2.3.1.9, 2.3.1.16), encoded by NZ_CP043808_1_2551709_2550459 or NZ_CP043808_1_568861_567644.
- NAD + 3-Hydroxy-OPC8-CoA <-> H+ + NADH + 3-Oxo-OPC8-CoA in the cytosol. rxn07680 (EC 1.1.1.211), encoded by NZ_CP043808_1_235633_234791 or NZ_CP043808_1_659720_661366.
- Acetyl-CoA + OPC4-CoA <-> CoA + 3-Oxo-OPC6-CoA in the cytosol. rxn07685 (EC 2.3.1.9, 2.3.1.16), encoded by NZ_CP043808_1_2551709_2550459 or NZ_CP043808_1_568861_567644.
- NAD + 3-Hydroxy-OPC6-CoA <-> H+ + NADH + 3-Oxo-OPC6-CoA in the cytosol. rxn07684 (EC 1.1.1.211), encoded by NZ_CP043808_1_235633_234791 or NZ_CP043808_1_659720_661366.
- Acetyl-CoA + (+)-7-Isojasmonic acid CoA <-> CoA + 3-Oxo-OPC4-CoA in the cytosol. rxn07689 (EC 2.3.1.9, 2.3.1.16), encoded by NZ_CP043808_1_2551709_2550459 or NZ_CP043808_1_568861_567644.
- NAD + 3-Hydroxy-OPC4-CoA <-> H+ + NADH + 3-Oxo-OPC4-CoA in the cytosol. rxn07688 (EC 1.1.1.211), encoded by NZ_CP043808_1_235633_234791 or NZ_CP043808_1_659720_661366.
- Acetyl-CoA + (4Z,7Z,10Z,13Z,16Z,19Z)-Docosahexaenoyl-CoA <-> CoA + (6Z,9Z,12Z,15Z,18Z,21Z)-3-Oxotetracosahexa-6,9,12,15,18,21-enoyl-CoA in the cytosol. rxn07727 (EC 2.3.1.9, 2.3.1.16), encoded by NZ_CP043808_1_2551709_2550459 or NZ_CP043808_1_568861_567644.
- Acetyl-CoA + (4Z,7Z,10Z,13Z,16Z)-Docosapentaenoyl-CoA <-> CoA + (6Z,9Z,12Z,15Z,18Z)-3-Oxotetracosapenta-6,9,12,15,18-enoyl-CoA in the cytosol. rxn07743 (EC 2.3.1.9, 2.3.1.16), encoded by NZ_CP043808_1_2551709_2550459 or NZ_CP043808_1_568861_567644.
- CoA + 7-Methyl-3-oxo-6-octenoyl-CoA <-> Acetyl-CoA + 5-Methylhex-4-enoyl-CoA in the cytosol. 7-methyl-3-oxo-6-octenoyl-CoA:acetyl-CoA C-acyltransferase (EC 2.3.1.9, 2.3.1.16), encoded by NZ_CP043808_1_2551709_2550459 or NZ_CP043808_1_568861_567644.
- CoA + 5-Methyl-3-oxo-4-hexenoyl-CoA <-> H+ + Acetyl-CoA + Dimethylacryloyl-CoA in the cytosol. 3-methylcrotonyl-CoA:acetyl-CoA C-acyltransferase (EC 2.3.1.9, 2.3.1.16), encoded by NZ_CP043808_1_2551709_2550459 or NZ_CP043808_1_568861_567644.
- ATP + CoA + Butyrate -> PPi + H+ + AMP + Butyryl-CoA in the cytosol. Butanoate:CoA ligase (AMP-forming) (EC 6.2.1.3), encoded by NZ_CP043808_1_2898746_2900320.
- ATP + CoA + Palmitate -> PPi + H+ + AMP + Palmitoyl-CoA in the cytosol. Palmitate:CoA ligase (AMP-forming) (EC 6.2.1.3), encoded by NZ_CP043808_1_2898746_2900320.
- NAD + (S)-3-Hydroxybutyryl-CoA <-> H+ + NADH + Acetoacetyl-CoA in the cytosol. (S)-3-Hydroxybutanoyl-CoA:NAD+ oxidoreductase (EC 1.1.1.35), encoded by NZ_CP043808_1_235633_234791 or NZ_CP043808_1_659720_661366.
- (S)-3-Hydroxydodecanoyl-CoA <-> H2O + (2E)-Dodecenoyl-CoA in the cytosol. (S)-3-Hydroxydodecanoyl-CoA hydro-lyase (EC 4.2.1.17), no gene assigned.
- (S)-3-Hydroxyhexadecanoyl-CoA <-> H2O + (2E)-Hexadecenoyl-CoA in the cytosol. (S)-3-Hydroxyhexadecanoyl-CoA hydro-lyase (EC 4.2.1.17), no gene assigned.
- (S)-Hydroxydecanoyl-CoA <-> H2O + (2E)-Decenoyl-CoA in the cytosol. (S)-Hydroxydecanoyl-CoA hydro-lyase (EC 4.2.1.17), no gene assigned.
- (S)-Hydroxyoctanoyl-CoA <-> H2O + (2E)-Octenoyl-CoA in the cytosol. (S)-Hydroxyoctanoyl-CoA hydro-lyase (EC 4.2.1.17), no gene assigned.
- (S)-Hydroxyhexanoyl-CoA <-> H2O + (2E)-Hexenoyl-CoA in the cytosol. (S)-Hydroxyhexanoyl-CoA hydro-lyase (EC 4.2.1.17), no gene assigned.
- NAD + 3alpha,7alpha,24-Trihydroxy-5beta-cholestanoyl-CoA <-> H+ + NADH + 3alpha,7alpha-Dihydroxy-5beta-24-oxocholestanoyl-CoA in the cytosol. 3alpha,7alpha,24-trihydroxy-5beta-cholestanoyl-CoA:NAD+ oxidoreductase (EC 1.1.1.35), encoded by NZ_CP043808_1_235633_234791 or NZ_CP043808_1_659720_661366.
- CoA + 3alpha,7alpha-Dihydroxy-5beta-24-oxocholestanoyl-CoA -> Propionyl-CoA + Chenodeoxyglycocholoyl-CoA in the cytosol. acetyl-CoA C-acyltransferase, putative / 3-ketoacyl-CoA thiolase, putative (EC 2.3.1.9, 2.3.1.16), encoded by NZ_CP043808_1_2551709_2550459 or NZ_CP043808_1_568861_567644.
- NAD + 3alpha,7alpha,12alpha,24-Tetrahydroxy-5beta-cholestanoyl-CoA <-> H+ + NADH + 3alpha,7alpha,12alpha-Trihydroxy-5beta-24-oxocholestanoyl-CoA in the cytosol. 3alpha,7alpha,12alpha,24-tetrahydroxy-5beta-cholestanoyl-CoA:NAD+ oxidoreductase (EC 1.1.1.35), encoded by NZ_CP043808_1_235633_234791 or NZ_CP043808_1_659720_661366.
- NAD + (24R,25R)-3alpha,7alpha,12alpha,24-Tetrahydroxy-5beta-cholestan-26- oyl-CoA <-> H+ + NADH + 3alpha,7alpha,12alpha-Trihydroxy-5beta-24-oxocholestanoyl-CoA in the cytosol. 3alpha,7alpha,12alpha,24-tetrahydroxy-5beta-cholestanoyl-CoA:NAD+ oxidoreductase (EC 1.1.1.35), encoded by NZ_CP043808_1_235633_234791 or NZ_CP043808_1_659720_661366.
- NAD + (Hydroxymethylphenyl)succinyl-CoA <-> H+ + NADH + Benzoylsuccinyl-CoA in the cytosol. (3S)-3-Hydroxyacyl-CoA:NAD+ oxidoreductase (EC 1.1.1.35), encoded by NZ_CP043808_1_235633_234791 or NZ_CP043808_1_659720_661366.
- H+ + NADH + 3-Oxoadipyl-CoA -> NAD + (3S)-3-Hydroxyadipyl-CoA in the cytosol. (S)-3-hydroxyacyl-CoA:NAD+ oxidoreductase (EC 1.1.1.35), encoded by NZ_CP043808_1_235633_234791 or NZ_CP043808_1_659720_661366.
- ATP + CoA + fa1 -> PPi + AMP + fa1coa in the cytosol. FACOAL140(ISO) (EC 6.2.1.3), encoded by NZ_CP043808_1_2898746_2900320.
- ATP + CoA + fa4 -> PPi + AMP + fa4coa in the cytosol. FACOAL150(anteiso) (EC 6.2.1.3), encoded by NZ_CP043808_1_2898746_2900320.
- ATP + CoA + fa3 -> PPi + AMP + fa3coa in the cytosol. FACOAL150(ISO) (EC 6.2.1.3), encoded by NZ_CP043808_1_2898746_2900320.
- ATP + CoA + fa6 -> PPi + AMP + fa6coa in the cytosol. FACOAL160(ISO) (EC 6.2.1.3), encoded by NZ_CP043808_1_2898746_2900320.
- ATP + CoA + fa12 -> PPi + AMP + fa12coa in the cytosol. FACOAL170(anteiso) (EC 6.2.1.3), encoded by NZ_CP043808_1_2898746_2900320.
- ATP + CoA + fa11 -> PPi + AMP + fa11coa in the cytosol. FACOAL170(ISO) (EC 6.2.1.3), encoded by NZ_CP043808_1_2898746_2900320.
- ATP + CoA + Myristic acid -> PPi + H+ + AMP + Myristoyl-CoA in the cytosol. acyl-coenzyme A ligase (EC 6.2.1.3), encoded by NZ_CP043808_1_2898746_2900320.
- (S)-3-Hydroxyacyl-CoA <-> H2O + trans-2-Enoyl-CoA in the cytosol. (3S)-3-Hydroxyacyl-CoA hydro-lyase (EC 4.2.1.17), no gene assigned.
- 3-Hydroxy-OPC8-CoA <-> H2O + trans-2-Enoyl-OPC8-CoA in the cytosol. rxn07679 (EC 4.2.1.17), no gene assigned.
- 3-Hydroxy-OPC6-CoA <-> H2O + trans-2-Enoyl-OPC6-CoA in the cytosol. rxn07683 (EC 4.2.1.17), no gene assigned.
- 3-Hydroxy-OPC4-CoA <-> H2O + trans-2-Enoyl-OPC4-CoA in the cytosol. rxn07687 (EC 4.2.1.17), no gene assigned.
- NAD + 3-Hydroxy-5-methylhex-4-enoyl-CoA <-> H+ + NADH + 5-Methyl-3-oxo-4-hexenoyl-CoA in the cytosol. 3-hydroxy-5-methylhex-4-enoyl-CoA:NAD+ oxidoreductase (EC 1.1.1.35), encoded by NZ_CP043808_1_235633_234791 or NZ_CP043808_1_659720_661366.
- ATP [cytosol] + CoA [cytosol] + H+ [extracellular space] + Decanoate [extracellular space] -> PPi [cytosol] + 2 H+ [cytosol] + AMP [cytosol] + Decanoyl-CoA [cytosol]. fatty-acid-CoA ligase (decanoate transport via vectoral Co-A coupling) (EC 6.2.1.3), encoded by NZ_CP043808_1_2898746_2900320.
- ATP [cytosol] + CoA [cytosol] + H+ [extracellular space] + ddca [extracellular space] -> PPi [cytosol] + 2 H+ [cytosol] + AMP [cytosol] + Lauroyl-CoA [cytosol]. fatty-acid-CoA ligase (dodecanoate transport via vectoral Co-A coupling) (EC 6.2.1.3), encoded by NZ_CP043808_1_2898746_2900320.
- ATP [cytosol] + CoA [cytosol] + H+ [extracellular space] + Myristic acid [extracellular space] -> PPi [cytosol] + 2 H+ [cytosol] + AMP [cytosol] + Myristoyl-CoA [cytosol]. fatty-acid-CoA ligase (tetradecanoate transport via vectoral Co-A coupling) (EC 6.2.1.3), encoded by NZ_CP043808_1_2898746_2900320.
- ATP [cytosol] + CoA [cytosol] + H+ [extracellular space] + tetradecenoate [extracellular space] -> PPi [cytosol] + H+ [cytosol] + AMP [cytosol] + Tetradecenoyl-CoA [cytosol]. fatty-acid-CoA ligase (tetradecenoate transport via vectoral Co-A coupling) (EC 6.2.1.3), encoded by NZ_CP043808_1_2898746_2900320.
- ATP [cytosol] + CoA [cytosol] + H+ [extracellular space] + Palmitate [extracellular space] -> PPi [cytosol] + 2 H+ [cytosol] + AMP [cytosol] + Palmitoyl-CoA [cytosol]. fatty-acid-CoA ligase (hexadecanoate transport via vectoral Co-A coupling) (EC 6.2.1.3), encoded by NZ_CP043808_1_2898746_2900320.
- ATP [cytosol] + CoA [cytosol] + H+ [extracellular space] + hexadecenoate [extracellular space] -> PPi [cytosol] + H+ [cytosol] + AMP [cytosol] + Hexadecenoyl-CoA [cytosol]. fatty-acid-CoA ligase (hexadecenoate transport via vectoral Co-A coupling) (EC 6.2.1.3), encoded by NZ_CP043808_1_2898746_2900320.
- ATP [cytosol] + CoA [cytosol] + H+ [extracellular space] + ocdca [extracellular space] -> PPi [cytosol] + 2 H+ [cytosol] + AMP [cytosol] + strcoa [cytosol]. fatty-acid-CoA ligase (octadecanoate transport via vectoral Co-A coupling) (EC 6.2.1.3), encoded by NZ_CP043808_1_2898746_2900320.
- ATP [cytosol] + CoA [cytosol] + H+ [extracellular space] + octadecenoate [extracellular space] -> PPi [cytosol] + H+ [cytosol] + AMP [cytosol] + Octadecenoyl-CoA [cytosol]. fatty-acid-CoA ligase (octadecenoate transport via vectoral Co-A coupling) (EC 6.2.1.3), encoded by NZ_CP043808_1_2898746_2900320.
- ATP [cytosol] + CoA [cytosol] + H+ [extracellular space] + Hexanoate [extracellular space] -> PPi [cytosol] + 2 H+ [cytosol] + AMP [cytosol] + Hexanoyl-CoA [cytosol]. fatty-acid-CoA ligase (hexanoate transport via vectoral Co-A coupling) (EC 6.2.1.3), encoded by NZ_CP043808_1_2898746_2900320.
- ATP [cytosol] + CoA [cytosol] + H+ [extracellular space] + octanoate [extracellular space] -> PPi [cytosol] + 2 H+ [cytosol] + AMP [cytosol] + Octanoyl-CoA [cytosol]. fatty-acid-CoA ligase (octanoate transport via vectoral Co-A coupling) (EC 6.2.1.3), encoded by NZ_CP043808_1_2898746_2900320.
- NAD + (S)-3-Hydroxyoctadecanoyl-CoA -> H+ + NADH + 3-Oxostearoyl-CoA in the cytosol. 3-hydroxyacyl-CoA dehydrogenase (3-oxooctadecanoyl-CoA) (EC 1.1.1.35), encoded by NZ_CP043808_1_235633_234791 or NZ_CP043808_1_659720_661366.
- CoA + 3-Oxostearoyl-CoA -> H+ + Acetyl-CoA + Palmitoyl-CoA in the cytosol. 3-ketoacyl-CoA thiolase (EC 2.3.1.9, 2.3.1.16), encoded by NZ_CP043808_1_2551709_2550459 or NZ_CP043808_1_568861_567644.
- ATP + CoA + octanoate -> PPi + H+ + AMP + Octanoyl-CoA in the cytosol. octanoyl-CoA ligase (EC 6.2.1.3), encoded by NZ_CP043808_1_2898746_2900320.
- ATP + CoA + octadecynoate -> PPi + AMP + Octadecynoyl-CoA in the cytosol. fatty-acid--CoA ligase (octadecynoate) (EC 6.2.1.3), encoded by NZ_CP043808_1_2898746_2900320.
- ATP + CoA + ocdca -> PPi + H+ + AMP + strcoa in the cytosol. acyl-coenzyme A ligase (EC 6.2.1.3), encoded by NZ_CP043808_1_2898746_2900320.
- ATP + CoA + ddca -> PPi + H+ + AMP + Lauroyl-CoA in the cytosol. acyl-coenzyme A ligase (EC 6.2.1.3), encoded by NZ_CP043808_1_2898746_2900320.
- ATP + CoA + Decanoate -> PPi + H+ + AMP + Decanoyl-CoA in the cytosol. fatty-acid--CoA ligase (decanoate), peroxisomal (EC 6.2.1.3), encoded by NZ_CP043808_1_2898746_2900320.
- ATP + CoA + Fatty acid (Iso-C16:1) <-> PPi + H+ + AMP + Iso-C16:1 CoA in the cytosol. fatty-acid--CoA ligase (Iso-C16:1) (EC 6.2.1.3), encoded by NZ_CP043808_1_2898746_2900320.
- ATP + CoA + Fatty acid (Anteiso-C17:1) <-> PPi + H+ + AMP + Anteiso-C17:1 CoA in the cytosol. fatty-acid--CoA ligase (anteiso-C17:1) (EC 6.2.1.3), encoded by NZ_CP043808_1_2898746_2900320.
- ATP + CoA + Fatty acid (Iso-C17:1) <-> PPi + H+ + AMP + Iso-C17:1 CoA in the cytosol. fatty-acid--CoA ligase (Iso-C17:1) (EC 6.2.1.3), encoded by NZ_CP043808_1_2898746_2900320.
- ATP + CoA + fa1 -> PPi + AMP + Iso-C14:0 CoA in the cytosol. fatty-acid--CoA ligase (Iso-C14:0) (EC 6.2.1.3), encoded by NZ_CP043808_1_2898746_2900320.
- ATP + CoA + fa4 -> PPi + AMP + Anteiso-C15:0 CoA in the cytosol. fatty-acid--CoA ligase (anteiso-C15:0) (EC 6.2.1.3), encoded by NZ_CP043808_1_2898746_2900320.
- ATP + CoA + fa3 -> PPi + AMP + Iso-C15:0 CoA in the cytosol. fatty-acid--CoA ligase (Iso-C15:0) (EC 6.2.1.3), encoded by NZ_CP043808_1_2898746_2900320.
- ATP + CoA + fa6 -> PPi + AMP + Iso-C16:0 CoA in the cytosol. fatty-acid--CoA ligase (Iso-C16:0) (EC 6.2.1.3), encoded by NZ_CP043808_1_2898746_2900320.
- ATP + CoA + fa11 -> PPi + AMP + Iso-C17:0 CoA in the cytosol. fatty-acid--CoA ligase (Iso-C17:0) (EC 6.2.1.3), encoded by NZ_CP043808_1_2898746_2900320.
- ATP + CoA + Oleate -> PPi + H+ + AMP + cis-octadec-9-enoyl-coa in the cytosol. acyl coa transferase (c18:1(c9)) (EC 6.2.1.3), encoded by NZ_CP043808_1_2898746_2900320.
- NAD + (2R)-3-hydroxy-2-methylpropanoate <-> H+ + NADH + (2S)-2-methyl-3-oxopropanoate in the cytosol. 3-Hydroxy-2-methylpropanoate:NAD+ oxidoreductase (EC 1.1.1.35), encoded by NZ_CP043808_1_235633_234791 or NZ_CP043808_1_659720_661366.

Genes: NZ_CP043808_1_2551709_2550459, NZ_CP043808_1_568861_567644, NZ_CP043808_1_2898746_2900320, NZ_CP043808_1_235633_234791, NZ_CP043808_1_659720_661366

Subsystem: fatty acid salvage